One subsystem of Path2Models BMID000000142126, a genome-scale metabolic model of Candidatus Carsonella ruddii CE isolate Thao2000: 4 reactions and 1 gene.
The model assigns no subsystems; reactions are grouped by the KEGG pathway of their KEGG reaction, so a group may be only a fragment of its pathway. Arrows are two-way because the pipeline did not curate directions.

reaction | equation | compartment | EC | gene rule | PMID
L-Phenylalanine:2-oxoglutarate aminotransferase | 2-oxoglutarate + L-phenylalanine <=> keto-phenylpyruvate + L-glutamate | intracellular | 2.6.1.1, 2.6.1.24, 2.6.1.42, 2.6.1.5, 2.6.1.57, 2.6.1.58, 2.6.1.60, 2.6.1.7, 2.6.1.9 | A33U_076 | -
L-phenylalanine:NAD+ oxidoreductase (deaminating) | H2O + NAD(+) + L-phenylalanine <=> H(+) + NADH(2-) + NH4(+) + keto-phenylpyruvate | intracellular | 1.4.1.20, 1.4.1.9 | A33U_076 | -
L-Phenylalanine:oxygen oxidoreductase (deaminating) | H2O + dioxygen + L-phenylalanine <=> NH4(+) + keto-phenylpyruvate + hydrogen peroxide | intracellular | 1.4.3.2 | A33U_076 | -
L-phenylalanine:pyruvate aminotransferase | pyruvate + L-phenylalanine <=> keto-phenylpyruvate + L-alanine zwitterion | intracellular | 2.6.1.58 | A33U_076 | -

Subsystem: Phenylalanine metabolism